Pathway: Pyruvate metabolism - Bradyrhizobium genosp. A
KEGG pathway bgea00620
Organism: Bradyrhizobium genosp. A (Prokaryotes > Bacteria > Alphaproteobacteria > Bradyrhizobium)
The steps and any description are KEGG's general ones. This genome's genes are matched to them by orthology.
Only part of this genome's gene assignments is listed here.
Class: Metabolism > Carbohydrate metabolism

CAM (Crassulacean acid metabolism), dark (module M00168, complete in this genome):
1) Phosphoenolpyruvate + CO2 => Oxaloacetate. Orthophosphate + Oxaloacetate <=> H2O + Phosphoenolpyruvate + CO2 (R00345, EC 4.1.1.31). Catalysed by phosphoenolpyruvate carboxylase: ppc (ACP2YP_13200).
2) Oxaloacetate <=> (S)-Malate. (S)-Malate + NAD+ <=> Oxaloacetate + NADH + H+ (R00342, EC 1.1.1.37). Catalysed by malate dehydrogenase: mdh (ACP2YP_02270).

CAM (Crassulacean acid metabolism), light (module M00169, complete in this genome):
1) (S)-Malate <=> Pyruvate + CO2. (S)-Malate + NADP+ <=> Pyruvate + CO2 + NADPH + H+ (R00216, EC 1.1.1.40). Catalysed by malate dehydrogenase (oxaloacetate-decarboxylating)(NADP+): ACP2YP_29805.
2) Pyruvate <=> Phosphoenolpyruvate. ATP + Pyruvate + Orthophosphate <=> AMP + Phosphoenolpyruvate + Diphosphate (R00206, EC 2.7.9.1). Catalysed by pyruvate, orthophosphate dikinase: ppdK (ACP2YP_10315).

Further reactions:
Pyruvate + Thiamin diphosphate => 2-(alpha-Hydroxyethyl)thiamine diphosphate. Pyruvate + Thiamin diphosphate <=> 2-(alpha-Hydroxyethyl)thiamine diphosphate + CO2 (R00014, EC 1.2.4.1). Catalysed by pyruvate dehydrogenase E1 component subunit alpha: pdhA (ACP2YP_21365).
2-(alpha-Hydroxyethyl)thiamine diphosphate + Enzyme N6-(lipoyl)lysine <=> [Dihydrolipoyllysine-residue acetyltransferase] S-acetyldihydrolipoyllysine + Thiamin diphosphate (R03270, EC 1.2.4.1). Catalysed by pyruvate dehydrogenase E1 component subunit alpha: pdhA.
[Dihydrolipoyllysine-residue acetyltransferase] S-acetyldihydrolipoyllysine <=> Acetyl-CoA + Enzyme N6-(dihydrolipoyl)lysine. Acetyl-CoA + Enzyme N6-(dihydrolipoyl)lysine <=> CoA + [Dihydrolipoyllysine-residue acetyltransferase] S-acetyldihydrolipoyllysine (R02569, EC 2.3.1.12). Catalysed by pyruvate dehydrogenase E2 component (dihydrolipoyllysine-residue acetyltransferase): ACP2YP_21345.
Enzyme N6-(dihydrolipoyl)lysine <=> Enzyme N6-(lipoyl)lysine. Enzyme N6-(dihydrolipoyl)lysine + NAD+ <=> Enzyme N6-(lipoyl)lysine + NADH + H+ (R07618, EC 1.8.1.4). Catalysed by dihydrolipoyl dehydrogenase: lpdA (ACP2YP_02305), lpdA (ACP2YP_21340).
Phosphoenolpyruvate => Pyruvate. ATP + Pyruvate <=> ADP + Phosphoenolpyruvate (R00200, EC 2.7.1.40). Catalysed by pyruvate kinase: pyk (ACP2YP_07540).
Acetyl-CoA => (R)-2-Hydroxybutane-1,2,4-tricarboxylate. Acetyl-CoA + H2O + 2-Oxoglutarate <=> (R)-2-Hydroxybutane-1,2,4-tricarboxylate + CoA (R00271, EC 2.3.3.14). Catalysed by homocitrate synthase NifV: nifV (ACP2YP_34425).
Acetyl-CoA => Malonyl-CoA. ATP + Acetyl-CoA + HCO3- <=> ADP + Orthophosphate + Malonyl-CoA (R00742, EC 6.4.1.2). Catalysed by acetyl-CoA carboxylase, biotin carboxylase subunit: accC (ACP2YP_18875), accC (ACP2YP_32550); acetyl-CoA carboxylase carboxyl transferase subunit beta: accD (ACP2YP_00395).
Acetyl-CoA => alpha-Isopropylmalate. alpha-Isopropylmalate + CoA <=> Acetyl-CoA + 3-Methyl-2-oxobutanoic acid + H2O (R01213, EC 2.3.3.13). Catalysed by 2-isopropylmalate synthase: ACP2YP_29605.
Oxaloacetate <=> Phosphoenolpyruvate. ATP + Oxaloacetate <=> ADP + Phosphoenolpyruvate + CO2 (R00341, EC 4.1.1.49). Catalysed by phosphoenolpyruvate carboxykinase (ATP): ACP2YP_03880.
Phosphoenolpyruvate => Pyruvate. Nucleoside triphosphate + Pyruvate <=> NDP + Phosphoenolpyruvate (R02320, EC 2.7.1.40). Catalysed by pyruvate kinase: pyk.
(S)-Malate <=> Fumarate. (S)-Malate <=> Fumarate + H2O (R01082, EC 4.2.1.2). Catalysed by fumarate hydratase, class I: ACP2YP_26665; fumarate hydratase, class II: fumC (ACP2YP_25070), fumC (ACP2YP_30035).
Acetaldehyde <=> Acetate. Acetaldehyde + NAD+ + H2O <=> Acetate + NADH + H+ (R00710, EC 1.2.1.3). Catalysed by aldehyde dehydrogenase (NAD+): ACP2YP_05825.
Ethanol <=> Acetaldehyde. Ethanol + NAD+ <=> Acetaldehyde + NADH + H+ (R00754, EC 1.1.1.1). Catalysed by S-(hydroxymethyl)glutathione dehydrogenase / alcohol dehydrogenase: ACP2YP_04240.

Modules complete in this genome:
CAM (Crassulacean acid metabolism), dark (M00168)
CAM (Crassulacean acid metabolism), light (M00169)
